A KEGG organism pathway
Organism: Bacillus haimaensis (Prokaryotes > Bacteria > Bacilli > Bacillus)
Derived from the reference map by orthology, which does not show that the pathway is active here.
Only part of this genome's gene assignments is listed here. (part 1 of 2)

Reaction sequence 1 (genes listed for only part of it):
(1) 5-Phospho-alpha-D-ribose 1-diphosphate <=> 1-(5-Phospho-D-ribosyl)-ATP. 1-(5-Phospho-D-ribosyl)-ATP + Diphosphate <=> ATP + 5-Phospho-alpha-D-ribose 1-diphosphate (R01071, EC 2.4.2.17). Catalysed by ATP phosphoribosyltransferase: hisG (ABN702_00490).
(2) 1-(5-Phospho-D-ribosyl)-ATP <=> Phosphoribosyl-AMP. 1-(5-Phospho-D-ribosyl)-ATP + H2O <=> Phosphoribosyl-AMP + Diphosphate (R04035, EC 3.6.1.31). Catalysed by phosphoribosyl-AMP cyclohydrolase / phosphoribosyl-ATP pyrophosphohydrolase: hisIE (ABN702_00520).
(3) Phosphoribosyl-AMP <=> 5-(5-Phospho-D-ribosylaminoformimino)-1-(5-phosphoribosyl)-imidazole-4-carboxamide. Phosphoribosyl-AMP + H2O <=> 5-(5-Phospho-D-ribosylaminoformimino)-1-(5-phosphoribosyl)-imidazole-4-carboxamide (R04037, EC 3.5.4.19). Catalysed by phosphoribosyl-AMP cyclohydrolase / phosphoribosyl-ATP pyrophosphohydrolase: hisIE.
(4) 5-(5-Phospho-D-ribosylaminoformimino)-1-(5-phosphoribosyl)-imidazole-4-carboxamide <=> N-(5'-Phospho-D-1'-ribulosylformimino)-5-amino-1-(5''-phospho-D-ribosyl)-4-imidazolecarboxamide (R04640, EC 5.3.1.16). Catalysed by phosphoribosylformimino-5-aminoimidazole carboxamide ribotide isomerase: hisA (ABN702_00510).
(5) N-(5'-Phospho-D-1'-ribulosylformimino)-5-amino-1-(5''-phospho-D-ribosyl)-4-imidazolecarboxamide <=> D-erythro-1-(Imidazol-4-yl)glycerol 3-phosphate. N-(5'-Phospho-D-1'-ribulosylformimino)-5-amino-1-(5''-phospho-D-ribosyl)-4-imidazolecarboxamide + L-Glutamine <=> D-erythro-1-(Imidazol-4-yl)glycerol 3-phosphate + 1-(5'-Phosphoribosyl)-5-amino-4-imidazolecarboxamide + L-Glutamate (R04558, EC 4.3.2.10). Catalysed by imidazole glycerol-phosphate synthase subunit HisF: hisF (ABN702_00515); imidazole glycerol-phosphate synthase subunit HisH: hisH (ABN702_00505).
(6) D-erythro-1-(Imidazol-4-yl)glycerol 3-phosphate <=> 3-(Imidazol-4-yl)-2-oxopropyl phosphate. Reaction R03457.
(7) 3-(Imidazol-4-yl)-2-oxopropyl phosphate <=> L-Histidinol phosphate. L-Histidinol phosphate + 2-Oxoglutarate <=> 3-(Imidazol-4-yl)-2-oxopropyl phosphate + L-Glutamate (R03243, EC 2.6.1.9). Catalysed by histidinol-phosphate aminotransferase: hisC (ABN702_07045), hisC (ABN702_08255).
(8) L-Histidinol phosphate <=> L-Histidinol. Reaction R03013.
(9) L-Histidinol <=> L-Histidinal. L-Histidinol + NAD+ <=> L-Histidinal + NADH + H+ (R03012, EC 1.1.1.23). Catalysed by histidinol dehydrogenase: hisD (ABN702_00495).
(10) L-Histidinal <=> L-Histidine. L-Histidinal + H2O + NAD+ <=> L-Histidine + NADH + H+ (R01163, EC 1.1.1.23). Catalysed by histidinol dehydrogenase: hisD.

Reaction sequence 2:
(1) Acetyl-CoA + Oxaloacetate <=> Citrate. Citrate + CoA <=> Acetyl-CoA + H2O + Oxaloacetate (R00351, EC 2.3.3.5). Catalysed by 2-methylcitrate synthase: citZ (ABN702_03065).
(2) Citrate <=> cis-Aconitate. Citrate <=> cis-Aconitate + H2O (R01325, EC 4.2.1.3). Catalysed by aconitate hydratase A / 2-methylisocitrate dehydratase: acnA (ABN702_09425).
(3) cis-Aconitate <=> Isocitrate. Isocitrate <=> cis-Aconitate + H2O (R01900, EC 4.2.1.3). Catalysed by aconitate hydratase A / 2-methylisocitrate dehydratase: acnA.
(4) Isocitrate <=> Glyoxylate. Isocitrate <=> Succinate + Glyoxylate (R00479, EC 4.1.3.1). Catalysed by isocitrate/methylisocitrate lyase: aceA (ABN702_13730).
(5) Acetyl-CoA + Glyoxylate <=> (S)-Malate. (S)-Malate + CoA <=> Acetyl-CoA + H2O + Glyoxylate (R00472, EC 2.3.3.9). Catalysed by malate synthase: aceB (ABN702_13735).
(6) (S)-Malate <=> Oxaloacetate. (S)-Malate + NAD+ <=> Oxaloacetate + NADH + H+ (R00342, EC 1.1.1.37). Catalysed by malate dehydrogenase: mdh (ABN702_03075).

Reaction sequence 3 (genes listed for only part of it):
(1) Chorismate <=> Isochorismate (R01717, EC 5.4.4.2). Catalysed by menaquinone-specific isochorismate synthase: ABN702_02195.
(2) Isochorismate <=> 2-Succinyl-5-enolpyruvyl-6-hydroxy-3-cyclohexene-1-carboxylate. Isochorismate + 2-Oxoglutarate <=> 2-Succinyl-5-enolpyruvyl-6-hydroxy-3-cyclohexene-1-carboxylate + CO2 (R08165, EC 2.2.1.9). Catalysed by 2-succinyl-5-enolpyruvyl-6-hydroxy-3-cyclohexene-1-carboxylate synthase: menD (ABN702_02200).
(3) 2-Succinyl-5-enolpyruvyl-6-hydroxy-3-cyclohexene-1-carboxylate <=> (1R,6R)-6-Hydroxy-2-succinylcyclohexa-2,4-diene-1-carboxylate. 2-Succinyl-5-enolpyruvyl-6-hydroxy-3-cyclohexene-1-carboxylate <=> (1R,6R)-6-Hydroxy-2-succinylcyclohexa-2,4-diene-1-carboxylate + Pyruvate (R08166, EC 4.2.99.20). Catalysed by 2-succinyl-6-hydroxy-2,4-cyclohexadiene-1-carboxylate synthase: menH (ABN702_02205).
(4) (1R,6R)-6-Hydroxy-2-succinylcyclohexa-2,4-diene-1-carboxylate <=> 2-Succinylbenzoate. 2-Succinylbenzoate + H2O <=> (1R,6R)-6-Hydroxy-2-succinylcyclohexa-2,4-diene-1-carboxylate (R04031, EC 4.2.1.113). Catalysed by o-succinylbenzoate synthase: menC (ABN702_02220).
(5) 2-Succinylbenzoate <=> 2-Succinylbenzoyl-CoA. ATP + 2-Succinylbenzoate + CoA <=> AMP + Diphosphate + 2-Succinylbenzoyl-CoA (R04030, EC 6.2.1.26). Catalysed by o-succinylbenzoate---CoA ligase: ABN702_02215.
(6) 2-Succinylbenzoyl-CoA <=> 1,4-Dihydroxy-2-naphthoyl-CoA. 2-Succinylbenzoyl-CoA <=> 1,4-Dihydroxy-2-naphthoyl-CoA + H2O (R07263, EC 4.1.3.36). Catalysed by naphthoate synthase: menB (ABN702_02210).
(7) 1,4-Dihydroxy-2-naphthoyl-CoA <=> 1,4-Dihydroxy-2-naphthoate. Reaction R07262.
(8) 1,4-Dihydroxy-2-naphthoate + all-trans-Polyprenyl diphosphate <=> Demethylmenaquinol. Reaction R10757.
(9) Demethylmenaquinol <=> Menaquinol. Reaction R09736.

Reaction sequence 4 (genes listed for only part of it):
(1) Phosphoenolpyruvate + D-Erythrose 4-phosphate <=> 2-Dehydro-3-deoxy-D-arabino-heptonate 7-phosphate. Reaction R01826.
(2) 2-Dehydro-3-deoxy-D-arabino-heptonate 7-phosphate <=> 3-Dehydroquinate. 2-Dehydro-3-deoxy-D-arabino-heptonate 7-phosphate <=> 3-Dehydroquinate + Orthophosphate (R03083, EC 4.2.3.4). Catalysed by 3-dehydroquinate synthase: aroB (ABN702_07005).
(3) 3-Dehydroquinate <=> 3-Dehydroshikimate. 3-Dehydroquinate <=> 3-Dehydroshikimate + H2O (R03084, EC 4.2.1.10). Catalysed by 3-dehydroquinate dehydratase II: aroQ (ABN702_05020).
(4) 3-Dehydroshikimate <=> Shikimate. Shikimate + NADP+ <=> 3-Dehydroshikimate + NADPH + H+ (R02413, EC 1.1.1.25). Catalysed by shikimate dehydrogenase: aroE (ABN702_04130).
(5) Shikimate <=> Shikimate 3-phosphate. Reaction R02412.
(6) Shikimate 3-phosphate <=> 5-O-(1-Carboxyvinyl)-3-phosphoshikimate. Phosphoenolpyruvate + Shikimate 3-phosphate <=> Orthophosphate + 5-O-(1-Carboxyvinyl)-3-phosphoshikimate (R03460, EC 2.5.1.19). Catalysed by 3-phosphoshikimate 1-carboxyvinyltransferase: aroA (ABN702_07055).
(7) 5-O-(1-Carboxyvinyl)-3-phosphoshikimate <=> Chorismate. 5-O-(1-Carboxyvinyl)-3-phosphoshikimate <=> Chorismate + Orthophosphate (R01714, EC 4.2.3.5). Catalysed by chorismate synthase: aroC (ABN702_07000).

Reaction sequence 5 (genes listed for only part of it):
(1) L-Valine <=> 3-Methyl-2-oxobutanoic acid. L-Valine + 2-Oxoglutarate <=> 3-Methyl-2-oxobutanoic acid + L-Glutamate (R01214, EC 2.6.1.42). Catalysed by branched-chain amino acid aminotransferase: ilvE (ABN702_11550).
(2) 3-Methyl-2-oxobutanoic acid <=> 2-Dehydropantoate. 5,10-Methylenetetrahydrofolate + 3-Methyl-2-oxobutanoic acid + H2O <=> Tetrahydrofolate + 2-Dehydropantoate (R01226, EC 2.1.2.11). Catalysed by 3-methyl-2-oxobutanoate hydroxymethyltransferase: panB (ABN702_07150).
(3) 2-Dehydropantoate <=> (R)-Pantoate. Reaction R02472.
(4) New starting compound: L-Aspartate <=> beta-Alanine. L-Aspartate <=> beta-Alanine + CO2 (R00489, EC 4.1.1.11). Catalysed by aspartate 1-decarboxylase: panD (ABN702_07160).
(5) (R)-Pantoate + beta-Alanine <=> Pantothenate. ATP + (R)-Pantoate + beta-Alanine <=> AMP + Diphosphate + Pantothenate (R02473, EC 6.3.2.1). Catalysed by pantoate--beta-alanine ligase: panC (ABN702_07155).

Reaction sequence 6:
(1) 3-Methyl-2-oxobutanoic acid + Acetyl-CoA <=> alpha-Isopropylmalate. alpha-Isopropylmalate + CoA <=> Acetyl-CoA + 3-Methyl-2-oxobutanoic acid + H2O (R01213, EC 2.3.3.13). Catalysed by 2-isopropylmalate synthase: ABN702_11525.
(2) alpha-Isopropylmalate <=> (2R,3S)-3-Isopropylmalate. alpha-Isopropylmalate <=> 2-Isopropylmaleate + H2O (R03968, EC 4.2.1.33). Catalysed by 3-isopropylmalate/(R)-2-methylmalate dehydratase large subunit: leuC (ABN702_11515); 3-isopropylmalate/(R)-2-methylmalate dehydratase small subunit: leuD (ABN702_11510). Then: (2R,3S)-3-Isopropylmalate <=> 2-Isopropylmaleate + H2O (R04001, EC 4.2.1.33). Catalysed by 3-isopropylmalate/(R)-2-methylmalate dehydratase large subunit: leuC; 3-isopropylmalate/(R)-2-methylmalate dehydratase small subunit: leuD.
(3) (2R,3S)-3-Isopropylmalate => 4-Methyl-2-oxopentanoate. (2R,3S)-3-Isopropylmalate + NAD+ <=> (2S)-2-Isopropyl-3-oxosuccinate + NADH + H+ (R04426, EC 1.1.1.85). Catalysed by 3-isopropylmalate dehydrogenase: leuB (ABN702_11520). Then: 4-Methyl-2-oxopentanoate + CO2 <=> (2S)-2-Isopropyl-3-oxosuccinate (R01652). Non-enzymatic.

Reaction sequence 7:
(1) L-Serine <=> O-Acetyl-L-serine. L-Serine + Acetyl-CoA <=> O-Acetyl-L-serine + CoA (R00586, EC 2.3.1.30). Catalysed by serine O-acetyltransferase: cysE (ABN702_19700).
(2) O-Acetyl-L-serine + Hydrogen sulfide <=> L-Cysteine. O-Acetyl-L-serine + Hydrogen sulfide <=> L-Cysteine + Acetate (R00897, EC 2.5.1.47). Catalysed by cysteine synthase: cysK (ABN702_02580), cysK (ABN702_19875).

Reaction sequence 8:
(1) Pyruvate <=> (S)-2-Acetolactate. (S)-2-Acetolactate + CO2 <=> 2 Pyruvate (R00226, EC 2.2.1.6). Catalysed by acetolactate synthase I/II/III large subunit: ilvB (ABN702_11540).
(2) (S)-2-Acetolactate <=> 3-Hydroxy-3-methyl-2-oxobutanoic acid (R05071, EC 1.1.1.86). Catalysed by ketol-acid reductoisomerase: ilvC (ABN702_11530).
(3) 3-Hydroxy-3-methyl-2-oxobutanoic acid <=> (R)-2,3-Dihydroxy-3-methylbutanoate. (R)-2,3-Dihydroxy-3-methylbutanoate + NADP+ <=> 3-Hydroxy-3-methyl-2-oxobutanoic acid + NADPH + H+ (R04440, EC 1.1.1.86). Catalysed by ketol-acid reductoisomerase: ilvC.
* Alternative to steps 2-3: (S)-2-Acetolactate => (R)-2,3-Dihydroxy-3-methylbutanoate. (R)-2,3-Dihydroxy-3-methylbutanoate + NADP+ <=> (S)-2-Acetolactate + NADPH + H+ (R04439, EC 1.1.1.86). Catalysed by ketol-acid reductoisomerase: ilvC.
(4) (R)-2,3-Dihydroxy-3-methylbutanoate <=> 3-Methyl-2-oxobutanoic acid. (R)-2,3-Dihydroxy-3-methylbutanoate <=> 3-Methyl-2-oxobutanoic acid + H2O (R04441, EC 4.2.1.9). Catalysed by dihydroxy-acid dehydratase: ilvD (ABN702_11545).
(5) 3-Methyl-2-oxobutanoic acid <=> L-Valine. Reaction R01214 (ilvE), as in step 1 of reaction sequence 5.
(6) New starting compound: 2-Oxobutanoate <=> (S)-2-Aceto-2-hydroxybutanoate. Pyruvate + 2-Oxobutanoate <=> (S)-2-Aceto-2-hydroxybutanoate + CO2 (R08648, EC 2.2.1.6). Catalysed by acetolactate synthase I/II/III large subunit: ilvB.
(7) (S)-2-Aceto-2-hydroxybutanoate <=> (R)-3-Hydroxy-3-methyl-2-oxopentanoate (R05069, EC 1.1.1.86). Catalysed by ketol-acid reductoisomerase: ilvC.
(8) (R)-3-Hydroxy-3-methyl-2-oxopentanoate <=> (R)-2,3-Dihydroxy-3-methylpentanoate. (R)-2,3-Dihydroxy-3-methylpentanoate + NADP+ <=> (R)-3-Hydroxy-3-methyl-2-oxopentanoate + NADPH + H+ (R05068, EC 1.1.1.86). Catalysed by ketol-acid reductoisomerase: ilvC.
(9) (R)-2,3-Dihydroxy-3-methylpentanoate <=> (S)-3-Methyl-2-oxopentanoic acid. (R)-2,3-Dihydroxy-3-methylpentanoate <=> (S)-3-Methyl-2-oxopentanoic acid + H2O (R05070, EC 4.2.1.9). Catalysed by dihydroxy-acid dehydratase: ilvD.
(10) (S)-3-Methyl-2-oxopentanoic acid <=> L-Isoleucine. L-Isoleucine + 2-Oxoglutarate <=> (S)-3-Methyl-2-oxopentanoic acid + L-Glutamate (R02199, EC 2.6.1.42). Catalysed by branched-chain amino acid aminotransferase: ilvE.

Reaction sequence 9 (genes listed for only part of it):
(1) L-Aspartate <=> 4-Phospho-L-aspartate. ATP + L-Aspartate <=> ADP + 4-Phospho-L-aspartate (R00480, EC 2.7.2.4). Catalysed by aspartate kinase: dapG (ABN702_09900).
(2) 4-Phospho-L-aspartate <=> L-Aspartate 4-semialdehyde. L-Aspartate 4-semialdehyde + Orthophosphate + NADP+ <=> 4-Phospho-L-aspartate + NADPH + H+ (R02291, EC 1.2.1.11). Catalysed by aspartate-semialdehyde dehydrogenase: asd (ABN702_09905).
(3) L-Aspartate 4-semialdehyde <=> (2S,4S)-4-Hydroxy-2,3,4,5-tetrahydrodipicolinate. L-Aspartate 4-semialdehyde + Pyruvate <=> (2S,4S)-4-Hydroxy-2,3,4,5-tetrahydrodipicolinate + H2O (R10147, EC 4.3.3.7). Catalysed by 4-hydroxy-tetrahydrodipicolinate synthase: dapA (ABN702_09895).
(4) (2S,4S)-4-Hydroxy-2,3,4,5-tetrahydrodipicolinate <=> 2,3,4,5-Tetrahydrodipicolinate. 2,3,4,5-Tetrahydrodipicolinate + NAD+ + H2O <=> (2S,4S)-4-Hydroxy-2,3,4,5-tetrahydrodipicolinate + NADH + H+ (R04198, EC 1.17.1.8). Catalysed by 4-hydroxy-tetrahydrodipicolinate reductase: dapB (ABN702_07120). Alternatively: 2,3,4,5-Tetrahydrodipicolinate + NADP+ + H2O <=> (2S,4S)-4-Hydroxy-2,3,4,5-tetrahydrodipicolinate + NADPH + H+ (R04199, EC 1.17.1.8). Catalysed by 4-hydroxy-tetrahydrodipicolinate reductase: dapB.
(5) 2,3,4,5-Tetrahydrodipicolinate <=> LL-2,6-Diaminoheptanedioate. Reaction R07613.
(6) LL-2,6-Diaminoheptanedioate <=> meso-2,6-Diaminoheptanedioate (R02735, EC 5.1.1.7). Catalysed by diaminopimelate epimerase: dapF (ABN702_01460).
(7) meso-2,6-Diaminoheptanedioate <=> L-Lysine. meso-2,6-Diaminoheptanedioate <=> L-Lysine + CO2 (R00451, EC 4.1.1.20). Catalysed by diaminopimelate decarboxylase: lysA (ABN702_06660).

Reaction sequence 10 (genes listed for only part of it):
(1) L-Glutamate <=> L-Glutamyl-tRNA(Glu). Reaction R05578.
(2) L-Glutamyl-tRNA(Glu) <=> (S)-4-Amino-5-oxopentanoate. L-Glutamyl-tRNA(Glu) + NADPH + H+ <=> (S)-4-Amino-5-oxopentanoate + tRNA(Glu) + NADP+ (R04109, EC 1.2.1.70). Catalysed by glutamyl-tRNA reductase: hemA (ABN702_03430).
(3) (S)-4-Amino-5-oxopentanoate <=> 5-Aminolevulinate. Reaction R02272.
(4) 5-Aminolevulinate <=> Porphobilinogen. 2 5-Aminolevulinate <=> Porphobilinogen + 2 H2O (R00036, EC 4.2.1.24). Catalysed by porphobilinogen synthase: hemB (ABN702_03450).
(5) Porphobilinogen <=> Hydroxymethylbilane. 4 Porphobilinogen + H2O <=> Hydroxymethylbilane + 4 Ammonia (R00084, EC 2.5.1.61). Catalysed by hydroxymethylbilane synthase: hemC (ABN702_03440).
(6) Hydroxymethylbilane <=> Uroporphyrinogen III. Reaction R03165.
(7) Uroporphyrinogen III <=> Coproporphyrinogen III. Uroporphyrinogen III <=> Coproporphyrinogen III + 4 CO2 (R03197, EC 4.1.1.37). Catalysed by uroporphyrinogen decarboxylase: hemE (ABN702_13825).
(8) Coproporphyrinogen III <=> Protoporphyrinogen IX. Reaction R03220 or R06895.
(9) Protoporphyrinogen IX <=> Protoporphyrin. Protoporphyrinogen IX + 3 Oxygen <=> Protoporphyrin + 3 Hydrogen peroxide (R03222, EC 1.3.3.4). Catalysed by protoporphyrinogen/coproporphyrinogen III oxidase: hemY (ABN702_13815).
(10) Protoporphyrin <=> Heme. Protoporphyrin + Fe2+ <=> Heme + 2 H+ (R00310, EC 4.98.1.1). Catalysed by protoporphyrin/coproporphyrin ferrochelatase: hemH (ABN702_13820).

Reaction sequence 11 (genes listed for only part of it):
(1) D-Glyceraldehyde 3-phosphate + Pyruvate <=> 1-Deoxy-D-xylulose 5-phosphate. Reaction R05636.
(2) 1-Deoxy-D-xylulose 5-phosphate <=> 2-C-Methyl-D-erythritol 4-phosphate. 2-C-Methyl-D-erythritol 4-phosphate + NADP+ <=> 1-Deoxy-D-xylulose 5-phosphate + NADPH + H+ (R05688, EC 1.1.1.267). Catalysed by 1-deoxy-D-xylulose-5-phosphate reductoisomerase: dxr (ABN702_10005).
(3) 2-C-Methyl-D-erythritol 4-phosphate <=> 4-(Cytidine 5'-diphospho)-2-C-methyl-D-erythritol. Reaction R05633.
(4) 4-(Cytidine 5'-diphospho)-2-C-methyl-D-erythritol <=> 2-Phospho-4-(cytidine 5'-diphospho)-2-C-methyl-D-erythritol. 4-(Cytidine 5'-diphospho)-2-C-methyl-D-erythritol + ATP <=> 2-Phospho-4-(cytidine 5'-diphospho)-2-C-methyl-D-erythritol + ADP (R05634, EC 2.7.1.148). Catalysed by 4-diphosphocytidyl-2-C-methyl-D-erythritol kinase: ispE (ABN702_20025).
(5) 2-Phospho-4-(cytidine 5'-diphospho)-2-C-methyl-D-erythritol <=> 2-C-Methyl-D-erythritol 2,4-cyclodiphosphate. 2-Phospho-4-(cytidine 5'-diphospho)-2-C-methyl-D-erythritol <=> 2-C-Methyl-D-erythritol 2,4-cyclodiphosphate + CMP (R05637, EC 4.6.1.12). Catalysed by 2-C-methyl-D-erythritol 2,4-cyclodiphosphate synthase: ispF (ABN702_19710).
(6) 2-C-Methyl-D-erythritol 2,4-cyclodiphosphate <=> 1-Hydroxy-2-methyl-2-butenyl 4-diphosphate. 2-C-Methyl-D-erythritol 2,4-cyclodiphosphate + 2 Reduced ferredoxin <=> 1-Hydroxy-2-methyl-2-butenyl 4-diphosphate + H2O + 2 Oxidized ferredoxin (R08689, EC 1.17.7.1). Catalysed by (E)-4-hydroxy-3-methylbut-2-enyl-diphosphate synthase: ispG (ABN702_04475). Alternatively: 1-Hydroxy-2-methyl-2-butenyl 4-diphosphate + H2O + Oxidized flavodoxin <=> 2-C-Methyl-D-erythritol 2,4-cyclodiphosphate + Reduced flavodoxin (R10859, EC 1.17.7.3). Catalysed by (E)-4-hydroxy-3-methylbut-2-enyl-diphosphate synthase: ispG.
(7) 1-Hydroxy-2-methyl-2-butenyl 4-diphosphate <=> Isopentenyl diphosphate. Reaction R05884.
(8) Isopentenyl diphosphate <=> Dimethylallyl diphosphate (R01123, EC 5.3.3.2). Catalysed by isopentenyl-diphosphate Delta-isomerase: fni (ABN702_06910).

Reaction sequence 12 (genes listed for only part of it):
(1) L-Aspartate <=> 4-Phospho-L-aspartate. Reaction R00480 (dapG), as in step 1 of reaction sequence 9.
(2) 4-Phospho-L-aspartate <=> L-Aspartate 4-semialdehyde. Reaction R02291 (asd), as in step 2 of reaction sequence 9.
(3) L-Aspartate 4-semialdehyde <=> L-Homoserine. Reaction R01773 or R01775.
(4) L-Homoserine <=> O-Phospho-L-homoserine. ATP + L-Homoserine <=> ADP + O-Phospho-L-homoserine (R01771, EC 2.7.1.39). Catalysed by homoserine kinase: thrB (ABN702_01425).
(5) O-Phospho-L-homoserine <=> L-Threonine. O-Phospho-L-homoserine + H2O <=> L-Threonine + Orthophosphate (R01466, EC 4.2.3.1). Catalysed by threonine synthase: thrC (ABN702_01420).

Reaction sequence 13 (genes listed for only part of it):
(1) Ammonia <=> L-Glutamine. ATP + L-Glutamate + Ammonia <=> ADP + Orthophosphate + L-Glutamine (R00253, EC 6.3.1.2). Catalysed by glutamine synthetase: glnA (ABN702_09700).
(2) L-Glutamine <=> Carbamoyl phosphate. 2 ATP + L-Glutamine + HCO3- + H2O <=> 2 ADP + Orthophosphate + L-Glutamate + Carbamoyl phosphate (R00575, EC 6.3.5.5). Catalysed by carbamoyl-phosphate synthase large subunit: carB (ABN702_08530); carbamoyl-phosphate synthase small subunit: ABN702_10500.
(3) Carbamoyl phosphate <=> L-Citrulline. Carbamoyl phosphate + L-Ornithine <=> Orthophosphate + L-Citrulline (R01398, EC 2.1.3.3). Catalysed by ornithine carbamoyltransferase: argF (ABN702_08535).
(4) L-Citrulline <=> N-(L-Arginino)succinate. Reaction R01954.
(5) N-(L-Arginino)succinate <=> L-Arginine. N-(L-Arginino)succinate <=> Fumarate + L-Arginine (R01086, EC 4.3.2.1). Catalysed by argininosuccinate lyase: argH (ABN702_08545).
(6) L-Arginine <=> CO2 + Ammonia. Reaction R13308.

Reaction sequence 14:
(1) Chorismate <=> Prephenate (R01715, EC 5.4.99.5). Catalysed by chorismate mutase: aroH (ABN702_07010); chorismate mutase: ABN702_03650.
(2) Prephenate <=> Phenylpyruvate. Prephenate <=> Phenylpyruvate + H2O + CO2 (R01373, EC 4.2.1.51). Catalysed by prephenate dehydratase: pheA (ABN702_03655).
(3) Phenylpyruvate <=> L-Phenylalanine. L-Phenylalanine + 2-Oxoglutarate <=> Phenylpyruvate + L-Glutamate (R00694, EC 2.6.1.9). Catalysed by histidinol-phosphate aminotransferase: hisC.

Reaction sequence 15 (genes listed for only part of it):
(1) D-Glucose 1-phosphate <=> ADP-glucose. ATP + D-Glucose 1-phosphate <=> Diphosphate + ADP-glucose (R00948, EC 2.7.7.27). Catalysed by glucose-1-phosphate adenylyltransferase: ABN702_02160, ABN702_02165.
(2) ADP-glucose <=> Amylose. ADP-glucose + Amylose <=> ADP + Amylose (R02421, EC 2.4.1.21). Catalysed by starch synthase: glgA (ABN702_02170).
(3) Amylose <=> Starch (R02110, EC 2.4.1.18). Catalysed by 1,4-alpha-glucan branching enzyme: glgB (ABN702_02155).
(4) Starch <=> Maltodextrin. Reaction R11261.
(5) Maltodextrin <=> 1-alpha-D-[(1->4)-alpha-D-Glucosyl](n-1)-alpha-D-glucopyranoside. Reaction R01824.
(6) 1-alpha-D-[(1->4)-alpha-D-Glucosyl](n-1)-alpha-D-glucopyranoside <=> alpha,alpha-Trehalose. Reaction R11256.

Reaction sequence 16 (genes listed for only part of it):
(1) D-Glucose 1-phosphate <=> dTDP-glucose. dTTP + D-Glucose 1-phosphate <=> Diphosphate + dTDP-glucose (R02328, EC 2.7.7.24). Catalysed by glucose-1-phosphate thymidylyltransferase: rfbA (ABN702_22185).
(2) dTDP-glucose <=> dTDP-4-oxo-6-deoxy-D-glucose. dTDP-glucose <=> dTDP-4-oxo-6-deoxy-D-glucose + H2O (R06513, EC 4.2.1.46). Catalysed by dTDP-glucose 4,6-dehydratase: rfbB (ABN702_22190).
(3) dTDP-4-oxo-6-deoxy-D-glucose <=> dTDP-4-dehydro-beta-L-rhamnose. Reaction R06514.
(4) dTDP-4-dehydro-beta-L-rhamnose <=> dTDP-L-rhamnose. Reaction R02777.

Further reactions:
* 15-cis-Phytoene <=> all-trans-Phytofluene. 15-cis-Phytoene + Acceptor <=> all-trans-Phytofluene + Reduced acceptor (R09692, EC 1.3.99.28, 1.3.99.29, 1.3.99.31). Catalysed by phytoene desaturase: crtI (ABN702_13475), crtI (ABN702_13490), crtI (ABN702_13495).
* all-trans-Phytofluene <=> all-trans-zeta-Carotene. all-trans-Phytofluene + Acceptor <=> all-trans-zeta-Carotene + Reduced acceptor (R04787, EC 1.3.99.28, 1.3.99.29, 1.3.99.31). Catalysed by phytoene desaturase: crtI.
* all-trans-zeta-Carotene <=> all-trans-Neurosporene. all-trans-zeta-Carotene + Reduced acceptor + Oxygen <=> all-trans-Neurosporene + 2 H2O + Acceptor (R04798, EC 1.3.99.26, 1.3.99.28, 1.3.99.31). Catalysed by phytoene desaturase: crtI.
* all-trans-Neurosporene <=> Lycopene. all-trans-Neurosporene + Reduced acceptor + Oxygen <=> Lycopene + Acceptor + 2 H2O (R04800, EC 1.3.99.26, 1.3.99.31). Catalysed by phytoene desaturase: crtI.
* Glycolate + Oxygen <=> Glyoxylate + Hydrogen peroxide (R00475, EC 1.1.3.15). Catalysed by glycolate dehydrogenase FAD-linked subunit: glcD (ABN702_16585).
* Hydrogen peroxide <=> Oxygen. 2 Hydrogen peroxide <=> Oxygen + 2 H2O (R00009, EC 1.11.1.6). Catalysed by catalase: ABN702_20900.
* Glyoxylate + L-Glutamate <=> 2-Oxoglutarate + Glycine. Glycine + 2-Oxoglutarate <=> Glyoxylate + L-Glutamate (R00372, EC 2.6.1.-). Catalysed by 2-aminoadipate transaminase: ABN702_16155.
* Glycine <=> L-Serine. 5,10-Methylenetetrahydrofolate + Glycine + H2O <=> Tetrahydrofolate + L-Serine (R00945, EC 2.1.2.1). Catalysed by glycine hydroxymethyltransferase: glyA (ABN702_21520).
* Glycine <=> Ammonia. Glycine + Tetrahydrofolate + NAD+ <=> 5,10-Methylenetetrahydrofolate + Ammonia + CO2 + NADH + H+ (R01221, EC 1.4.1.27). Catalysed by glycine cleavage system P protein (glycine dehydrogenase) subunit 1: gcvPA (ABN702_04960); glycine cleavage system T protein (aminomethyltransferase): gcvT (ABN702_04955); glycine cleavage system H protein: gcvH (ABN702_01195).
* 2,5-Diamino-6-(5-phospho-D-ribosylamino)pyrimidin-4(3H)-one <=> 5-Amino-6-(5'-phosphoribosylamino)uracil. 2,5-Diamino-6-(5-phospho-D-ribosylamino)pyrimidin-4(3H)-one + H2O <=> 5-Amino-6-(5'-phosphoribosylamino)uracil + Ammonia (R03459, EC 3.5.4.26). Catalysed by diaminohydroxyphosphoribosylaminopyrimidine deaminase / 5-amino-6-(5-phosphoribosylamino)uracil reductase: ribD (ABN702_06670).
* 5-Amino-6-(5'-phosphoribosylamino)uracil <=> 5-Amino-6-(5'-phospho-D-ribitylamino)uracil. 5-Amino-6-(5'-phospho-D-ribitylamino)uracil + NADP+ <=> 5-Amino-6-(5'-phosphoribosylamino)uracil + NADPH + H+ (R03458, EC 1.1.1.193). Catalysed by diaminohydroxyphosphoribosylaminopyrimidine deaminase / 5-amino-6-(5-phosphoribosylamino)uracil reductase: ribD.
* 6,7-Dimethyl-8-(D-ribityl)lumazine <=> Riboflavin. 2 6,7-Dimethyl-8-(D-ribityl)lumazine <=> Riboflavin + 5-Amino-6-(1-D-ribitylamino)uracil (R00066, EC 2.5.1.9). Catalysed by riboflavin synthase: ribE (ABN702_06675).
* D-Fructose 6-phosphate <=> D-Mannose 6-phosphate. D-Mannose 6-phosphate <=> D-Fructose 6-phosphate (R00772, EC 5.3.1.8). Catalysed by mannose-6-phosphate isomerase: manA (ABN702_21980), manA (ABN702_22335).

This pathway is Biosynthesis of secondary metabolites - Bacillus haimaensis.
KEGG pathway bham01110
Class: Pathway map
